indole-3-acetate biosynthesis V (bacteria and fungi) in an organism or community that the file does not name
Subsystem of BL7 (wtscott31/megasphaera-mjr8396c-gem), a genome-scale metabolic model of an organism or community that the file does not name. It holds 8 reactions and 1 gene.

- 2 H2O + H+ + 4-Amino-4-cyanobutanoic acid → NH3 + L-Glutamate in the cytosol. gamma-Amino-gamma-cyanobutanoate aminohydrolase (EC 3.5.5.1), encoded by APHX01000002_1_8.
- 2 H2O + 3-Indoleacetonitrile → NH3 + Indoleacetate in the cytosol. 3-Indoleacetonitrile aminohydrolase (EC 3.5.5.1), encoded by APHX01000002_1_8.
- 2 H2O + H+ + alpha-Aminopropiononitrile ⇌ NH3 + Alanine in the cytosol. alpha-Aminopropiononitrile aminohydrolase (EC 3.5.5.1), encoded by APHX01000002_1_8.
- 2 H2O + Cyanobenzene → NH3 + Benzoate in the cytosol. Nitrile aminohydrolase (EC 3.5.5.1), encoded by APHX01000002_1_8.
- 2 H2O + H+ + Benzyl cyanide → NH3 + PACT in the cytosol. phenylacetonitrile aminohydrolase (EC 3.5.5.1), encoded by APHX01000002_1_8.
- 2 H2O + H+ + alpha-Aminopropiononitrile ⇌ NH3 + L-Alanine in the cytosol. alpha-Aminopropiononitrile aminohydrolase (EC 3.5.5.1), encoded by APHX01000002_1_8.
- 2 H2O + H+ + 4-Amino-4-cyanobutanoic acid ⇌ NH3 + D-Glutamate in the cytosol. gamma-Amino-gamma-cyanobutanoate aminohydrolase (EC 3.5.5.1), encoded by APHX01000002_1_8.
- 2 H2O + H+ + alpha-Aminopropiononitrile ⇌ NH3 + D-Alanine in the cytosol. alpha-Aminopropiononitrile aminohydrolase (EC 3.5.5.1), encoded by APHX01000002_1_8.